Purine synthesis in Escherichia coli P0302308 2
Subsystem of AGORA2 Escherichia coli P0302308 2, a genome-scale metabolic model of Escherichia coli P0302308 2, version 2.01. It holds 13 reactions and 13 genes.

reaction | equation | compartment | EC | gene rule | PMID
ADSL1r: adenylsuccinate lyase | N6-(1,2-Dicarboxyethyl)-AMP <-> AMP + Fumarate | cytosol | 4.3.2.2 | ECP03023082_RS06955 | -
ADSL2r: adenylosuccinate lyase | (S)-2-[5-Amino-1-(5-phospho-D-ribosyl)imidazole-4-carboxamido]succinate <-> 5-Amino-1-(5-Phospho-D-ribosyl)imidazole-4-carboxamide + Fumarate | cytosol | 4.3.2.2 | ECP03023082_RS06955 | -
AICART: Phosphoribosylaminoimidazolecarboxamide Formyltransferase | 10-Formyltetrahydrofolate + 5-Amino-1-(5-Phospho-D-ribosyl)imidazole-4-carboxamide <-> 5-Formamido-1-(5-phospho-D-ribosyl)imidazole-4-carboxamide + 5,6,7,8-Tetrahydrofolate | cytosol | 2.1.2.3 | 1116154.3.3682_12.peg | -
IMPC: IMP Cyclohydrolase | Water + IMP <-> 5-Formamido-1-(5-phospho-D-ribosyl)imidazole-4-carboxamide | cytosol | 2.1.2.3, 3.5.4.10 | 1116154.3.3682_12.peg | -
GLUPRT: Glutamine Phosphoribosyldiphosphate Amidotransferase | L-glutamine + Water + 5-Phospho-alpha-D-ribose 1-diphosphate -> L-glutamate + Diphosphate + 5-Phospho-beta-D-ribosylamine | cytosol | 2.4.2.14 | 1116154.3.2553.peg or 1116154.3.2554.peg | -
PRAGS: phosphoribosylglycinamide synthetase | ATP + Glycine + 5-Phospho-beta-D-ribosylamine -> ADP + N1-(5-Phospho-D-ribosyl)glycinamide + proton + hydrogenphosphate | cytosol | 6.3.4.13 | 1116154.3.3683.peg | -
GARFTi: phosphoribosylglycinamide formyltransferase, irreversible | 10-Formyltetrahydrofolate + N1-(5-Phospho-D-ribosyl)glycinamide -> N2-Formyl-N1-(5-phospho-D-ribosyl)glycinamide + proton + 5,6,7,8-Tetrahydrofolate | cytosol | 2.1.2.2 | 1116154.3.2075_4.peg or 1116154.3.2774_3.peg | -
PRFGS: Phosphoribosylformylglycinamidine Synthase | ATP + N2-Formyl-N1-(5-phospho-D-ribosyl)glycinamide + L-glutamine + Water -> ADP + 2-(Formamido)-N1-(5-phospho-D-ribosyl)acetamidine + L-glutamate + proton + hydrogenphosphate | cytosol | 6.3.5.3 | 1116154.3.2835_5_6.peg or 1116154.3.2835_5_6.peg | -
PRAIS: phosphoribosylaminoimidazole synthase | ATP + 2-(Formamido)-N1-(5-phospho-D-ribosyl)acetamidine -> ADP + 5-amino-1-(5-phospho-D-ribosyl)imidazole + 2 proton + hydrogenphosphate | cytosol | 6.3.3.1 | 1116154.3.2773_8.peg | -
AIRC4: Phosphoribosylaminoimidazole carboxylase | 5-amino-1-(5-phospho-D-ribosyl)imidazole + ATP + Bicarbonate -> 5-amino-1-(5-phospho-D-ribosyl)imidazole-4-carboxylate + ADP + proton + hydrogenphosphate | cytosol | 4.1.1.21 | 1116154.3.560_9.peg | -
PRASCSi: phosphoribosylaminoimidazolesuccinocarboxamide synthase | 5-amino-1-(5-phospho-D-ribosyl)imidazole-4-carboxylate + L-aspartate + ATP -> (S)-2-[5-Amino-1-(5-phospho-D-ribosyl)imidazole-4-carboxamido]succinate + ADP + proton + hydrogenphosphate | cytosol | 6.3.2.6 | 1116154.3.2748_10.peg | -
GART: GAR transformylase-T | ATP + Formate + N1-(5-Phospho-D-ribosyl)glycinamide -> ADP + N2-Formyl-N1-(5-phospho-D-ribosyl)glycinamide + proton + hydrogenphosphate | cytosol | 2.1.2.- | ECP03023082_RS10425 | -
INSK: Insosine Kinase | ATP + Inosine -> ADP + proton + IMP | cytosol | 2.7.1.73 | ECP03023082_RS02355 | -

Genes: ECP03023082_RS06955, 1116154.3.3682_12.peg, 1116154.3.560_9.peg, 1116154.3.2075_4.peg, 1116154.3.2774_3.peg, ECP03023082_RS10425, 1116154.3.2553.peg, 1116154.3.2554.peg, ECP03023082_RS02355, 1116154.3.3683.peg, 1116154.3.2773_8.peg, 1116154.3.2748_10.peg, 1116154.3.2835_5_6.peg